Pathway: Lysine degradation - Rickettsia rickettsii Arizona
KEGG pathway rra00310
Organism: Rickettsia rickettsii Arizona (Prokaryotes > Bacteria > Alphaproteobacteria > Rickettsia)
Derived from the reference map by orthology, which does not show that the pathway is active here.
Class: Metabolism > Amino acid metabolism

Reactions
* 5-Oxopentanoate <=> Glutarate. 5-Oxopentanoate + NAD+ + H2O <=> Glutarate + NADH + H+ (R02401, EC 1.2.1.20). Catalysed by succinate-semialdehyde dehydrogenase / glutarate-semialdehyde dehydrogenase: RPO_03505.
* [Dihydrolipoyllysine-residue succinyltransferase] S-glutaryldihydrolipoyllysine => Glutaryl-CoA. Glutaryl-CoA + Enzyme N6-(dihydrolipoyl)lysine <=> CoA + [Dihydrolipoyllysine-residue succinyltransferase] S-glutaryldihydrolipoyllysine (R02571, EC 2.3.1.61). Catalysed by 2-oxoglutarate dehydrogenase E2 component (dihydrolipoamide succinyltransferase): RPO_01290.
* Enzyme N6-(dihydrolipoyl)lysine => Enzyme N6-(lipoyl)lysine. Enzyme N6-(dihydrolipoyl)lysine + NAD+ <=> Enzyme N6-(lipoyl)lysine + NADH + H+ (R07618, EC 1.8.1.4). Catalysed by dihydrolipoyl dehydrogenase: RPO_04325, RPO_06830.
